One subsystem of SRR9205582.asm1 (Gibbons-Lab/2021_microbiome_course_data), a genome-scale metabolic model of an organism or community that the file does not name: 21 reactions and 18 genes.
The model file names no subsystems; reactions are grouped by the subsystem or pathway that their identifiers have in BiGG, VMH, KEGG or MetaCyc, so a group may be only a fragment of its pathway.

- (S)-3-Hydroxyisobutyryl-CoA + H2O => 3-Hydroxy-2-methylpropanoate + CoA + H+ in the cytosol. 3-hydroxyisobutyryl-CoA hydrolase (EC 3.1.2.4), no gene assigned.
- 2 Isobutyryl-CoA + O2 => 2 2-Methylprop-2-enoyl-CoA + 2 H2O in the cytosol. Acyl CoA dehydrogenase  isobutyryl CoA (EC 1.3.99.2), no gene assigned.
- (R)-2,3-Dihydroxy-3-methylbutanoate => 3-Methyl-2-oxobutanoate + H2O in the cytosol. Dihydroxy-acid dehydratase (2,3-dihydroxy-3-methylbutanoate) (EC 4.2.1.9), encoded by k141_1068_76.
- 3-Methyl-2-oxobutanoate + Acetyl-CoA + H2O => 3-Carboxy-3-hydroxy-4-methylpentanoate + CoA + H+ in the cytosol. 2-isopropylmalate synthase (EC 2.3.3.13), encoded by k141_1657_35 or k141_707_249.
- 2-Isopropylmaleate + H2O <=> 3-Carboxy-3-hydroxy-4-methylpentanoate in the cytosol. 2-isopropylmalate hydratase (EC 4.2.1.33), encoded by k141_619_89 or k141_619_90 or (k141_619_89 and k141_619_90).
- 2-Oxoglutarate + L-Valine <=> 3-Methyl-2-oxobutanoate + L-Glutamate in the cytosol. Valine transaminase (EC 2.6.1.42, 2.6.1.6), encoded by k141_619_151.
- 3-Methyl-2-oxobutanoate + L-Alanine <=> Pyruvate + L-Valine in the cytosol. Valine-pyruvate aminotransferase (EC 2.6.1.66), encoded by k141_1558_236.
- 2-Oxobutanoate + H+ + Pyruvate => (S)-2-Aceto-2-hydroxybutanoate + CO2 in the cytosol. 2-aceto-2-hydroxybutanoate synthase (EC 2.2.1.6), encoded by k141_1485_35 or k141_1558_72 or k141_546_1 or k141_619_239 or (k141_1558_72 and k141_619_239) or (k141_546_1 and k141_619_239).
- (S)-2-Aceto-2-hydroxybutanoate + H+ + NADPH <=> (R)-2,3-Dihydroxy-3-methylpentanoate + NADP+ in the cytosol. Ketol-acid reductoisomerase (2-Acetolactate) (EC 1.1.1.86), encoded by k141_381_37.
- (R)-2,3-Dihydroxy-3-methylpentanoate => (S)-3-Methyl-2-oxopentanoate + H2O in the cytosol. Dihydroxy-acid dehydratase (2,3-dihydroxy-3-methylpentanoate) (EC 4.2.1.9), encoded by k141_1068_76.
- 2-Oxoglutarate + L-Isoleucine <=> (S)-3-Methyl-2-oxopentanoate + L-Glutamate in the cytosol. Isoleucine transaminase (EC 2.6.1.42), encoded by k141_619_151.
- 2-Oxoglutarate + L-Leucine <=> 4-Methyl-2-oxopentanoate + L-Glutamate in the cytosol. Leucine transaminase (EC 2.6.1.42, 2.6.1.6, 2.6.1.67), encoded by k141_619_151.
- H+ + 2 Pyruvate => (S)-2-Acetolactate + CO2 in the cytosol. Acetolactate synthase (EC 2.2.1.6), encoded by k141_1558_72 or k141_546_1 or k141_619_2 or k141_619_239 or (k141_1558_72 and k141_619_239).
- (R)-2,3-Dihydroxy-3-methylbutanoate + NADP+ <=> (S)-2-Acetolactate + H+ + NADPH in the cytosol. Ketol-acid reductoisomerase (2,3-dihydroxy-3-methylbutanoate) (EC 1.1.1.383, 1.1.1.86), encoded by k141_381_37.
- 2 methylbutyraldehyde + NADH <=> H+ + Isobutanol + NAD+ in the cytosol. IBHH, encoded by k141_707_130.
- 3-Carboxy-2-hydroxy-4-methylpentanoate + NAD+ => 3-Carboxy-4-methyl-2-oxopentanoate + H+ + NADH in the cytosol. 3-isopropylmalate dehydrogenase (EC 1.1.1.85), encoded by k141_619_215 or k141_707_99.
- 3-Carboxy-4-methyl-2-oxopentanoate + H+ => 4-Methyl-2-oxopentanoate + CO2 in the cytosol. 2-Oxo-4-methyl-3-carboxypentanoate decarboxylation (EC 1.1.1.85), encoded by k141_619_215 or k141_707_99 (can also be spontaneous).
- 3-Carboxy-2-hydroxy-4-methylpentanoate <=> 2-Isopropylmaleate + H2O in the cytosol. 3-isopropylmalate dehydratase (EC 4.2.1.33), encoded by k141_619_89 or k141_619_90 or (k141_619_89 and k141_619_90).
- 2-Methyl-3-oxopropanoate + CoA + NAD+ => CO2 + NADH + Propanoyl-CoA in the cytosol. Methylmalonate semialdehyde dehydrogenase (EC 1.2.1.27), encoded by k141_1780_83.
- L-Threonine => 2-Oxobutanoate + Ammonium in the cytosol. L-threonine deaminase (EC 4.3.1.19), encoded by k141_1095_17 or k141_1558_72 or k141_619_2.
- 2-Oxobutanoate + Hydroxy ethyl Thiamin diphosphate => (S)-2-Aceto-2-hydroxybutanoate + Thiamine diphosphate in the cytosol. Isoleucine biosynthesi step i, encoded by k141_1558_72.

Genes: k141_1485_35, k141_1558_72, k141_546_1, k141_619_239, k141_619_2, k141_1068_76, k141_707_130, k141_619_151, k141_619_215, k141_707_99, k141_619_89, k141_619_90, k141_1657_35, k141_707_249, k141_381_37, k141_1780_83, k141_1095_17, k141_1558_236

Subsystem: Valine, leucine, and isoleucine metabolism